ptrich_4.1_plastid_Thylakoid_Reconstruction_ComplexFix_070224 (samseaver/RNASeq_Enzyme_Abundance): Cysteine and methionine metabolism
Organism: an organism or community that the file does not name
5 reactions and 5 genes.
The model file names no subsystems; reactions are grouped by the subsystem or pathway that their identifiers have in BiGG, VMH, KEGG or MetaCyc, so a group may be only a fragment of its pathway.

1. S-Methyl-5-thio-D-ribulose-1-phosphate hydro-lyase, EC 4.2.1.109
   methylthioribulose-1-phosphate -> 2,3-diketo5-methylthio-1-phosphopentane + H2O  (d0)
   Genes: Potri.011G118132 or Potri.001G399000

2. 2,3-diketo-5-methylthiopentyl-1-phosphate enolase, EC 3.1.3.77, 5.3.2.5
   2,3-diketo5-methylthio-1-phosphopentane <-> 2-Hydroxy-3-keto-5-methylthiopentenyl-1-phosphate  (d0)
   Genes: Potri.011G118132 or Potri.001G399000

3. 2-hydroxy-3-keto-5-methylthiopentenyl-1-phosphate phophatase, EC 3.1.3.77, 3.1.3.87
   H2O + 2-Hydroxy-3-keto-5-methylthiopentenyl-1-phosphate -> 1,2-dihydroxy-3-keto-5-methylthiopentene + Phosphate  (d0)
   Genes: Potri.011G118132 or Potri.001G399000

4. Beta-cystathionase, EC 4.4.1.8
   (2R)-2-azaniumyl-4-{[(2R)-2-azaniumyl-2-carboxylatoethyl]sulfanyl}butanoate + H2O -> NH3 + Pyruvate + Homocysteine  (d0)
   Genes: Potri.016G038200

5. 5-Methyltetrahydrofolate:L-homocysteine S-methyltransferase, EC 2.1.1.13
   Homocysteine + 5-Methyltetrahydrofolate <-> L-Methionine + Tetrahydrofolate  (d0)
   Genes: Potri.004G190900 or Potri.009G152800